Sphingolipid metabolism in Ruminiclostridium papyrosolvens DSM 2782
Subsystem of Ruminiclostridium_3 (cgj-tang/MAMBO_MCMC_run), a genome-scale metabolic model of Ruminiclostridium papyrosolvens DSM 2782. It holds 3 reactions and 6 genes.
The model file names no subsystems; reactions are grouped by the subsystem or pathway that their identifiers have in BiGG, VMH, KEGG or MetaCyc, so a group may be only a fragment of its pathway.

1. beta-D-Galactosyl-1,4-beta-D-glucosylceramide galactohydrolase (rxn11567_c0), EC 3.2.1.23
   H2O + LacCer <-> Galactose + Glucocerebroside  (cytosol_0)
   Genes: (fig|588581.3.peg.2266) or (fig|588581.3.peg.710) or (fig|588581.3.peg.2376)

2. beta-D-Galactosyl-1,4-beta-D-glucosylceramide galactohydrolase (rxn02409_c0), EC 3.2.1.23
   H2O + LacCer <-> beta D-Galactose + Glucocerebroside  (cytosol_0)
   Genes: (fig|588581.3.peg.2376) or (fig|588581.3.peg.710) or (fig|588581.3.peg.2266)

3. Acylneuraminyl hydrolase (rxn02821_c0), EC 3.2.1.18
   Neu5Ac + Cerebroside <-> H2O + GM4  (cytosol_0)
   Genes: (fig|588581.3.peg.1686) or (fig|588581.3.peg.1685) or (fig|588581.3.peg.532)